Limonene and pinene degradation in Erwinia billingiae (strain Eb661)
Subsystem of Path2Models BMID000000141776, a genome-scale metabolic model of Erwinia billingiae (strain Eb661). It holds 3 reactions and 4 genes.
The model assigns no subsystems; reactions are grouped by the KEGG pathway of their KEGG reaction, so a group may be only a fragment of its pathway. Arrows are two-way because the pipeline did not curate directions.

1. Aldehyde:NAD+ oxidoreductase (MNXR4546_i), EC 1.2.1.3
   H2O + perillyl aldehyde + NAD(+) <-> 2 H(+) + NADH(2-) + perillate  (intracellular)
   Genes: exaC [EbC_26130] or EBC_RS15905 [EbC_28360]
   KEGG R06366

2. trans-2-Methyl-5-isopropylhexa-2,5-dienoyl-CoA hydro-lyase (MNXR4971_i), EC 4.2.1.17
   3-Hydroxy-2,6-dimethyl-5-methylene-heptanoyl-CoA <-> trans-2-Methyl-5-isopropylhexa-2,5-dienoyl-CoA + H2O  (intracellular)
   Genes: fadB [EbC_02440] or fadJ [EbC_31380]
   KEGG R06412

3. cis-2-Methyl-5-isopropylhexa-2,5-dienoyl-CoA hydro-lyase (MNXR1023_i), EC 4.2.1.17
   3-Hydroxy-2,6-dimethyl-5-methylene-heptanoyl-CoA <-> cis-2-Methyl-5-isopropylhexa-2,5-dienoyl-CoA + H2O  (intracellular)
   Genes: fadB [EbC_02440] or fadJ [EbC_31380]
   KEGG R06411